One subsystem of bin_066 (David-Lee86/min-com-choc), a genome-scale metabolic model of an organism or community that the file does not name: 3 reactions and 2 genes.

- 5-hydroxy-CTP + H2O => 5-hydroxy-CMP + diphosphate + H+ in the cytosol. RXN-14188, no gene assigned.
- dCTP + H2O => H+ + dCMP + diphosphate in the cytosol. nucleoside-triphosphate diphosphatase, encoded by bin_066_contig24_1473_1655_-.
- dUTP + H2O => H+ + dUMP + diphosphate in the cytosol. nucleoside-triphosphate diphosphatase, encoded by (bin_066_contig11_54284_54709_+) or (bin_066_contig24_1473_1655_-).

Subsystem: pyrimidine deoxyribonucleotides dephosphorylation